Pentose phosphate pathway in Dialister sp. UBA1703
Subsystem of 1946415.0 (lanl/friendlyNets), a genome-scale metabolic model of Dialister sp. UBA1703. It holds 6 reactions and 6 genes.
The model file names no subsystems; reactions are grouped by the subsystem or pathway that their identifiers have in BiGG, VMH, KEGG or MetaCyc, so a group may be only a fragment of its pathway.

- ATP + D-Ribose => ribose-5-phosphate + ADP + H+ in the cytosol. ATP:D-ribose 5-phosphotransferase (EC 2.7.1.15), encoded by MCI6792765.1.
- ATP + ribose-5-phosphate <=> AMP + H+ + PRPP in the cytosol. ATP:D-ribose-5-phosphate diphosphotransferase (EC 2.7.6.1), encoded by MCI6792329.1.
- Glyceraldehyde3-phosphate + Sedoheptulose7-phosphate <=> ribose-5-phosphate + D-Xylulose5-phosphate in the cytosol. Sedoheptulose-7-phosphate:D-glyceraldehyde-3-phosphate glycolaldehyde transferase (EC 2.2.1.1), encoded by MCI6792916.1 or MCI6792915.1.
- D-Ribulose5-phosphate <=> D-Xylulose5-phosphate in the cytosol. D-Ribulose-5-phosphate 3-epimerase (EC 5.1.3.1), encoded by MCI6792005.1.
- Glyceraldehyde3-phosphate + Sedoheptulose7-phosphate <=> D-fructose-6-phosphate + D-Erythrose4-phosphate in the cytosol. sedoheptulose-7-phosphate:D-glyceraldehyde-3-phosphate glyceronetransferase (EC 2.2.1.2), encoded by MCI6791868.1.
- deoxyribose-5-phosphate + ADP + H+ <=> Thyminose + ATP in the cytosol. Deoxyribokinase (EC 2.7.1.15), encoded by MCI6792765.1.